SRR22360833_bin.26 (ParkinsonLab/Chicken_microbiome): adenine and adenosine salvage V
Organism: an organism or community that the file does not name
3 reactions and 1 gene.
The model file names no subsystems; reactions are grouped by the subsystem or pathway that their identifiers have in BiGG, VMH, KEGG or MetaCyc, so a group may be only a fragment of its pathway.

- Phosphate + Deoxyguanosine <=> deoxyribose-1-phosphate + Guanine in the cytosol. Deoxyguanosine:orthophosphate ribosyltransferase (EC 2.4.2.2, 2.4.2.4), encoded by k141_7285_7861_9021.
- Phosphate + Deoxyuridine <=> deoxyribose-1-phosphate + Uracil in the cytosol. deoxyuridine:orthophosphate 2-deoxy-D-ribosyltransferase (EC 2.4.2.2, 2.4.2.4), encoded by k141_7285_7861_9021.
- Phosphate + Deoxyinosine <=> deoxyribose-1-phosphate + HYXN in the cytosol. Deoxyinosine:orthophosphate ribosyltransferase (EC 2.4.2.2, 2.4.2.4), encoded by k141_7285_7861_9021.